Tryptophan metabolism in Acinetobacter pittii ANC 4050
Subsystem of AGORA2 Acinetobacter pittii ANC 4050, a genome-scale metabolic model of Acinetobacter pittii ANC 4050, version 2.01. It holds 16 reactions and 33 genes.

1. 5-Hydroxy-L-Tryptophan Decarboxy-Lyase, EC 4.1.1.28
   5-hydroxy-L-tryptophan + H+ => CO2 + Serotonin  (cytosol)
   Genes: WP_016142655.1 or F931_RS18300
   MetaNetX MNXR95078

2. 5-Hydroxykynurenamine Decarboxy-Lyase, EC 4.1.1.28
   5-hydroxykynurenine + H+ => 5-Hydroxykynurenamine + CO2  (cytosol)
   Genes: F931_RS18300 or WP_016142655.1
   MetaNetX MNXR279

3. Acetyl Coenzyme A C-Acetyltransferase, EC 2.3.1.9
   2 Acetyl-CoA <=> Acetoacetyl-CoA + CoA  (cytosol)
   Genes: (F931_RS16665 or F931_RS06860 or F931_RS21025 or F931_RS09055 or F931_RS21070) or (WP_025470457.1 or F931_RS16665 or F931_RS06860 or F931_RS21025 or F931_RS07855 or F931_RS09055 or F931_RS07655 or F931_RS08475 or F931_RS10770 or F931_RS21070)
   Rhea 21039; KEGG R00238; MetaNetX MNXR95194

4. anthranilate synthase, EC 4.1.3.27
   chorismate + L-glutamine => anthranilate + L-glutamate + H+ + Pyruvate  (cytosol)
   Genes: 1217691.3.2551_1.peg or 1217691.3.299_2.peg
   MetaNetX MNXR32743

5. anthranilate phosphoribosyltransferase, EC 2.4.2.18
   anthranilate + 5-Phospho-alpha-D-ribose 1-diphosphate => Diphosphate + N-(5-Phospho-D-ribosyl)anthranilate  (cytosol)
   Genes: 1217691.3.298_5.peg
   MetaNetX MNXR68365

6. phosphoribosylanthranilate isomerase, EC 5.3.1.24
   N-(5-Phospho-D-ribosyl)anthranilate <=> 1-(2-Carboxyphenylamino)-1-deoxy-D-ribulose 5-phosphate  (cytosol)
   Genes: 1217691.3.3354_6.peg
   MetaNetX MNXR4422

7. indole-3-glycerol-phosphate synthase, EC 4.1.1.48
   1-(2-Carboxyphenylamino)-1-deoxy-D-ribulose 5-phosphate + H+ => C-(3-Indolyl)-glycerol 3-phosphate + CO2 + H2O  (cytosol)
   Genes: 1217691.3.297_9.peg
   MetaNetX MNXR3091

8. tryptophan synthase (indoleglycerol phosphate), EC 4.2.1.20
   C-(3-Indolyl)-glycerol 3-phosphate + L-serine => Glyceraldehyde 3-phosphate + H2O + L-tryptophan  (cytosol)
   Genes: 1217691.3.3355_11.peg or 1217691.3.3360_10.peg
   MetaNetX MNXR7565

9. (1S,2R)-1-C-(indol-3-yl)glycerol 3-phosphate, EC 4.2.1.20
   C-(3-Indolyl)-glycerol 3-phosphate <=> Glyceraldehyde 3-phosphate + Indole  (cytosol)
   Genes: (F931_RS20940 and F931_RS20915) or F931_RS13995
   MetaNetX MNXR9546

10. tryptophan synthase (indole), EC 4.2.1.122, 4.2.1.20
   Indole + L-serine => H2O + L-tryptophan  (cytosol)
   Genes: (F931_RS20940 and F931_RS20915) or F931_RS13995

11. L-Tryptophan Decarboxy-Lyase, EC 4.1.1.28
   H+ + L-tryptophan => CO2 + Tryptamine  (cytosol)
   Genes: WP_016142655.1 or F931_RS18300
   Rhea 30342; KEGG R00685; MetaNetX MNXR101250

12. anthranilate synthase 2, EC 4.1.3.27
   chorismate + Ammonium => anthranilate + H2O + H+ + Pyruvate  (cytosol)
   Genes: (F931_RS16815 and F931_RS05505) or (F931_RS17665 or WP_016142557.1)
   MetaNetX MNXR81688

13. 5-(2-Formylethyl)-4,6-dihydroxypicolinate: NADP+ Oxidoreductase
   5-(beta-Formylethyl)-4,6-dihydroxypicolinate + H2O + NADP+ <=> 5-(beta-Carboxyethyl)-4,6-dihydroxypicolinate + 2 H+ + NADPH  (cytosol)
   Genes: F931_RS16055 or WP_016142294.1

14. 5-(2-Formylethyl)-4,6-dihydroxypicolinate: NAD+ Oxidoreductase
   5-(beta-Formylethyl)-4,6-dihydroxypicolinate + H2O + NAD+ <=> 5-(beta-Carboxyethyl)-4,6-dihydroxypicolinate + 2 H+ + NADH  (cytosol)
   Genes: WP_016142294.1 or F931_RS16055

15. 3-Hydroxy-L-Kynurenine Hydrolase, EC 3.7.1.3
   H2O + 3-hydroxy-L-kynurenine => 3-hydroxyanthranilate + L-alanine  (cytosol)
   Genes: F931_RS07290 or WP_016140743.1
   Rhea 25146; KEGG R02668; MetaNetX MNXR100656

16. Catalase, EC 1.11.1.6
   2 3-hydroxyanthranilate + 4 O2 => Cinnavalininate + 2 Hydrogen peroxide + 4 H+ + 2 superoxide  (cytosol)
   Genes: F931_RS08805 or F931_RS16145 or F931_RS10600
   KEGG R02670